Retinol metabolism in an organism or community that the file does not name
Subsystem of workspaceWorkingMsiModel25Aug (franciscozorrilla/Chalmers-iGEM2018), a genome-scale metabolic model of an organism or community that the file does not name. It holds 64 reactions and 128 genes.

reaction | equation | compartment | EC | gene rule | PMID
HMR_6663 | 9,13-cis-retinoate <-> 9-cis-retinoate | system | 5.-.-.- | - | -
HMR_6652 | 9-cis-retinal + H2O + NAD+ <-> 9-cis-retinoate + H+ + NADH | system | 1.2.1.36 | ALDH1A2 or ALDH1A1 | -
HMR_6659 | 9-cis-retinoate <-> retinoate | system | - | - | -
HMR_6657 | H+ + NADPH + O2 + retinoate -> 18-hydroxy-all-trans-retinoate + H2O + NADP+ | system | 1.14.14.1 | CYP3A or CYP3A43 or CYP2D6 or CYP3A5 or CYP2C18 or CYP2E1 or CYP2J2 or CYP19A1 or CYP1B1 or CYP2C9 or CYP2C8 or CYP1A1 or CYP1A2 or CYP4B1 or CYP2U1 or CYP3A4 or CYP3A7 or CYP2C19 or CYP2S1 or CYP4F11 or CYP4Z1 or CYP4F12 or CYP4X1 or CYP4F8 or CYP2B6 or CYP2F1 or CYP2A13 or CYP2A7 or CYP2A6 | -
HMR_6661 | 13-cis-retinoate <-> retinoate | system | - | - | -
HMR_6674 | 13-cis-retinal + H2O + NAD+ <-> H+ + NADH + retinoate | system | 1.2.1.36 | ALDH1A2 or ALDH1A1 | -
HMR_6700 | H+ + NADPH + O2 + retinoate -> 4-hydroxy-all-trans-retinoate + H2O + NADP+ | system | 1.14.-.- | CYP26A1 | -
HMR_6702 | 4-hydroxy-all-trans-retinoate + NADPH + O2 -> 4-oxo-all-trans-retinoate + H+ + H2O + NADP+ | system | 1.14.-.- | CYP26B1 | -
HMR_6704 | 4-hydroxy-all-trans-retinoate + UDP-glucuronate -> rac-4-hydroxy-4-O-(beta-D-glucuronide)-all-trans-retinoate + UDP | system | 2.4.1.17 | UGT2B10 or UGT2A3 or UGT2B28 or UGT3A1 or UGT2B4 or UGT1A6 or UGT3A2 or UGT2B7 or UGT2A1 or UGT2B15 or UGT2B17 or UGT2B11 or UGT1A5 or UGT1A9 or UGT1A1 or UGT1A8 or UGT1A10 or UGT1A3 or UGT1A7 or UGT1A4 | -
HMR_8698 | H+ + NADPH + retinoate <-> H2O + NADP+ + retinal | system | - | - | -
HMR_6646 | H2O + NAD+ + retinal -> H+ + NADH + retinoate | system | 1.2.1.36 | ALDH1A2 or ALDH1A1 | -
HMR_8700 | H+ + NADPH + O2 + retinoate -> 4-hydroxyretinoic acid + H2O + NADP+ | system | - | - | -
HMR_8703 | O2 + 2 retinoate -> 2 4-oxo-13-cis-retinoate + 4 H+ | system | - | - | -
HMR_8704 | 13-cis-oxo-retinoate <-> 4-oxo-13-cis-retinoate + 2 H+ | system | - | - | -
HMR_8712 | ATP + CoA + retinoate -> AMP + PPi + retinoyl-CoA | system | - | - | -
HMR_8713 | retinoate + UDP-glucuronate -> retinoyl-glucuronide + UDP | system | 2.4.1.17 | UGT1A8 or UGT1A10 | -
HMR_6648 | H+ + NADPH + O2 + retinal -> 4-OH-retinal + H2O + NADP+ | system | 1.14.14.1 | CYP1A2 | -
HMR_6650 | retinal -> 9-cis-retinal | system | - | RBP2 or RBP1 | -
HMR_6644 | 9-cis-retinal + H+ + NADH <-> 9-cis-retinol + NAD+ | system | 1.1.1.105 | HSD17B6 or ENSG00000107618 or RDH5 or RDH16 or RLBP1 or SDR16C5 or DHRS4L2 | -
HMR_6653 | 9-cis-retinal + H+ + NADPH + O2 -> 4-OH-9-cis-retinal + H2O + NADP+ | system | 1.14.14.1 | CYP1A2 | -
HMR_6655 | 4-OH-9-cis-retinal + NADPH + O2 -> 4-oxo-9-cis-retinal + H+ + H2O + NADP+ | system | 1.14.14.1 | CYP1A2 | -
HMR_8702 | 9-cis-retinal <-> retinal | system | - | - | -
HMR_6651 | retinal -> 11-cis-retinal | system | - | RBP2 or RBP1 | -
HMR_6638 | 11-cis-retinal + H+ + NADH <-> 11-cis-retinol + NAD+ | system | 1.1.1.105 | HSD17B6 or ENSG00000107618 or RDH5 or RDH16 or RLBP1 or SDR16C5 or DHRS4L2 | -
HMR_6639 | 11-cis-retinol + PC-LD pool -> 11-cis-retinyl-palmitate + 1-lysolecithin pool | system | 2.3.1.135, 2.3.1.75 | DGAT2 or RBP2 or RBP1 or LRAT or AWAT2 or DGAT1 or AWAT1 | -
HMR_6671 | 11-cis-retinol + palmitoyl-CoA <-> 11-cis-retinyl-palmitate + CoA | system | 2.3.1.75, 2.3.1.76, 2.3.1.135 | DGAT2 or AWAT2 or DGAT1 or LRAT or AWAT1 | -
HMR_8709 | 11-cis-retinal + H+ + NADPH <-> 11-cis-retinol + NADP+ | system | 1.1.1.105 | HSD17B6 or ENSG00000107618 or RDH5 or RDH16 or RLBP1 or SDR16C5 or DHRS4L2 | -
HMR_8711 | 11-cis-retinol <-> retinol | system | - | - | -
HMR_6630 | NADP+ + retinol -> H+ + NADPH + retinal | system | 1.1.1.300 | RDH11 or DHRS9 or RDH8 or RDH10 or RDH12 or DHRS3 | -
HMR 6672 | 13-cis-retinal <-> retinal | system | - | - | -
HMR_6690 | APE + H+ + H2O <-> PE-LD pool + retinal | system | - | - | -
HMR_6691 | A2PE-H2 + H2O <-> APE + H+ + retinal | system | - | - | -
HMR_6631 | NAD+ + retinol -> H+ + NADH + retinal | system | 1.1.1.1, 1.1.1.105 | HSD17B6 or RDH5 or ADHFE1 or SDR16C5 or ADH6 or ADH1A or ADH7 or ADH1B or ADH5 or ADH4 or ADH1C | -
HMR_6634 | NADPH + O2 + retinol -> 4-oxoretinol + H+ + H2O + NADP+ | system | 1.14.-.- | CYP26A1 | -
HMR_6635 | PC-LD pool + retinol -> 1-lysolecithin pool + retinyl-ester | system | 2.3.1.135, 2.3.1.75 | DGAT2 or RBP2 or RBP1 or LRAT or AWAT2 or DGAT1 or AWAT1 | -
HMR_6636 | H2O + retinyl-ester -> fatty acid-retinol pool + retinol | system | 3.1.1.1, 3.1.1.3 | PNPLA4 or LIPE or PNPLA3 or LIPG or AADAC or DAGLA or RBP4 or CES5A or DAGLB or ENSG00000165862 or LIPC or CEL or CES3 or CES2 or PNLIP or PNPLA2 or LIPF or PNLIPRP1 or CES1 or PNLIPRP3 | -
HMR_6640 | retinol -> anhydroretinol + H2O | system | 4.2.1.- | RPP14 or SCARF2 | -
HMR_6641 | H+ + NADPH + O2 + retinol -> 4-hydroxyvitamin A1 + H2O + NADP+ | system | 1.14.-.- | CYP26B1 | -
HMR_6643 | retinol -> 9-cis-retinol | system | - | RBP2 or RBP1 | -
HMR_6645 | retinol -> 13-cis-retinol | system | - | RBP2 or RBP1 | -
HMR_8710 | 13-cis-retinal + H+ + NADH <-> 13-cis-retinol + NAD+ | system | 1.1.1.315 | RDH5 | -
HMR_6637 | H2O + retinyl-ester -> 11-cis-retinol + fatty acid-retinol pool | system | 3.1.1.64 | RPE65 | -
HMR_6664 | 9-cis-retinoate + NADPH + O2 -> 4-oxo-9-cis-retinoate + H+ + H2O + NADP+ | system | 1.14.-.- | CYP26B1 | -
HMR_6668 | 4-oxo-9-cis-retinoate + UDP-glucuronate <-> 4-oxo-9-cis-retinoyl-beta-glucuronide + UDP | system | 2.4.1.17 | UGT2B10 or UGT2A3 or UGT2B28 or UGT3A1 or UGT2B4 or UGT1A6 or UGT3A2 or UGT2B7 or UGT2A1 or UGT2B15 or UGT2B17 or UGT2B11 or UGT1A5 or UGT1A9 or UGT1A1 or UGT1A8 or UGT1A10 or UGT1A3 or UGT1A7 or UGT1A4 | -
HMR_6669 | 4-oxo-9-cis-retinoate + UDP-glucuronate -> 4-oxo-9-cis-retinoyl-beta-glucuronide + UDP | system | 2.4.1.17 | UGT2B10 or UGT2A3 or UGT2B28 or UGT3A1 or UGT2B4 or UGT1A6 or UGT3A2 or UGT2B7 or UGT2A1 or UGT2B15 or UGT2B17 or UGT2B11 or UGT1A5 or UGT1A9 or UGT1A1 or UGT1A8 or UGT1A10 or UGT1A3 or UGT1A7 or UGT1A4 | -
HMR_6670 | 4-oxo-9-cis-retinoate + H+ + NADPH <-> 9-cis-4-oxo-13,14-dihydro-retinoate + NADP+ | system | 1.1.1.- | HSD17B14 or HSD3B7 or DHRS2 or HTATIP2 or HSD17B8 or RDH10 or MDH1B or RDH12 or CBR4 or CTBP1 or RDH13 or BDH2 or HSD11B1L or SDR9C7 or SDR16C5 or HSD11B2 or SDR42E2 or SDR42E1 or WWOX or AKR1C1 or ENSG00000196326 or ADH5 or AKR1B10 or HSD17B11 or AKR1C4 or HSD17B8 or HSD17B8 or AKR1B15 or HSD17B8 or HSD17B8 or HSD17B8 or RDH14 | -
HMR_6666 | 9-cis-retinoate + UDP-glucuronate -> 9-cis-retinoyl-beta-D-glucuronide + UDP | system | 2.4.1.17 | UGT2B10 or UGT2A3 or UGT2B28 or UGT3A1 or UGT2B4 or UGT1A6 or UGT3A2 or UGT2B7 or UGT2A1 or UGT2B15 or UGT2B17 or UGT2B11 or UGT1A5 or UGT1A9 or UGT1A1 or UGT1A8 or UGT1A10 or UGT1A3 or UGT1A7 or UGT1A4 | -
HMR_6675 | 13-cis-retinal + H2O + NAD+ <-> 13-cis-retinoate + H+ + NADH | system | 1.2.1.36 | ALDH1A2 or ALDH1A1 | -
HMR_6679 | 13-cis-retinoate + UDP-glucuronate -> 13-cis-retinoyl-glucuronide + UDP | system | 2.4.1.17 | UGT1A8 or UGT1A10 or UGT2B10 or UGT2A3 or UGT2B28 or UGT3A1 or UGT2B4 or UGT1A6 or UGT3A2 or UGT2B7 or UGT2A1 or UGT2B15 or UGT2B17 or UGT2B11 or UGT1A5 or UGT1A9 or UGT1A1 or UGT1A8 or UGT1A10 or UGT1A3 or UGT1A7 or UGT1A4 | -
HMR_6680 | 13-cis-retinoate + UDP-glucuronate -> 13-cis-retinoyl-beta-D-glucuronide + UDP | system | 2.4.1.17 | UGT2B10 or UGT2A3 or UGT2B28 or UGT3A1 or UGT2B4 or UGT1A6 or UGT3A2 or UGT2B7 or UGT2A1 or UGT2B15 or UGT2B17 or UGT2B11 or UGT1A5 or UGT1A9 or UGT1A1 or UGT1A8 or UGT1A10 or UGT1A3 or UGT1A7 or UGT1A4 | -
HMR_6681 | 13-cis-retinoate + NADPH + O2 -> 4-oxo-13-cis-retinoate + H+ + H2O + NADP+ | system | 1.14.-.- | CYP26B1 | -
HMR_6683 | 13-cis-retinoate + H+ + NADPH + O2 -> 5,6-epoxy-13-cis-retinoate + H2O + NADP+ | system | 1.14.-.- | CYP26B1 | -
HMR_6685 | 5,6-epoxy-13-cis-retinoate + UDP-glucuronate -> rac-5,6-epoxy-retinoyl-beta-D-glucuronide + UDP | system | 2.4.1.17 | UGT2B10 or UGT2A3 or UGT2B28 or UGT3A1 or UGT2B4 or UGT1A6 or UGT3A2 or UGT2B7 or UGT2A1 or UGT2B15 or UGT2B17 or UGT2B11 or UGT1A5 or UGT1A9 or UGT1A1 or UGT1A8 or UGT1A10 or UGT1A3 or UGT1A7 or UGT1A4 | -
HMR_6687 | 13-cis-retinoate + H+ + NADPH + O2 -> 5,8-epoxy-13-cis-retinoate + H2O + NADP+ | system | 1.14.-.- | CYP26B1 | -
HMR_8699 | 13-cis-retinal + H2O + NADP+ <-> 13-cis-retinoate + H+ + NADPH | system | - | - | -
HMR_8706 | 2 13-cis-retinoate + O2 -> 2 13-cis-oxo-retinoate | system | - | - | -
HMR_6677 | 13-cis-retinal + H+ + NADPH + O2 -> 4-OH-13-cis-retinal + H2O + NADP+ | system | 1.14.-.- | CYP26A1 | -
HMR_6692 | A2PE-H2 + FAD <-> A2PE + FADH2 | system | - | - | -
HMR_6693 | A2PE + H2O <-> N-retinylidene-N-retinylethanolamine + phosphatidate-LD-PE pool | system | - | - | -
HMR_6694 | N-retinylidene-N-retinylethanolamine <-> iso-A2E(13-cis) | system | - | - | -
HMR_6695 | N-retinylidene-N-retinylethanolamine <-> iso-A2E(11-cis) | system | - | - | -
HMR_6697 | N-retinylidene-N-retinylethanolamine <-> iso-A2E(9-cis) | system | - | - | -
HMR_6699 | N-retinylidene-N-retinylethanolamine <-> iso-A2E(9,13-di-cis) | system | - | - | -
HMR_8697 | beta-carotene + O2 -> 2 retinal | system | 3.1.6.14 | BCO1 | -

Genes: RDH11, DHRS9, RDH8, RDH10, RDH12, DHRS3, HSD17B6, RDH5, ADHFE1, SDR16C5, ADH6, ADH1A, ADH7, ADH1B, ADH5, ADH4, ADH1C, CYP26A1, DGAT2, RBP2, RBP1, LRAT, AWAT2, DGAT1, AWAT1, PNPLA4, LIPE, PNPLA3, LIPG, AADAC, DAGLA, RBP4, CES5A, DAGLB, ENSG00000165862, LIPC, CEL, CES3, CES2, PNLIP, PNPLA2, LIPF, PNLIPRP1, CES1, PNLIPRP3, RPE65, ENSG00000107618, RDH16, RLBP1, DHRS4L2, RPP14, SCARF2, CYP26B1, ALDH1A2, ALDH1A1, CYP1A2, CYP3A, CYP3A43, CYP2D6, CYP3A5, CYP2C18, CYP2E1, CYP2J2, CYP19A1, CYP1B1, CYP2C9, CYP2C8, CYP1A1, CYP4B1, CYP2U1, CYP3A4, CYP3A7, CYP2C19, CYP2S1, CYP4F11, CYP4Z1, CYP4F12, CYP4X1, CYP4F8, CYP2B6, CYP2F1, CYP2A13, CYP2A7, CYP2A6, UGT2B10, UGT2A3, UGT2B28, UGT3A1, UGT2B4, UGT1A6, UGT3A2, UGT2B7, UGT2A1, UGT2B15, UGT2B17, UGT2B11, UGT1A5, UGT1A9, UGT1A1, UGT1A8, UGT1A10, UGT1A3, UGT1A7, UGT1A4, HSD17B14, HSD3B7, DHRS2, HTATIP2, HSD17B8, MDH1B, CBR4, CTBP1, RDH13, BDH2, HSD11B1L, SDR9C7, HSD11B2, SDR42E2, SDR42E1, WWOX, AKR1C1, ENSG00000196326, AKR1B10, HSD17B11, AKR1C4, AKR1B15, RDH14, BCO1